Ubiquinone and other terpenoid-quinone biosynthesis in Erwinia amylovora CFBP1430
Subsystem of KBase model GCF_000091565.1, a genome-scale metabolic model of Erwinia amylovora CFBP1430. It holds 15 reactions and 12 genes.
The model file names no subsystems; reactions are grouped by the subsystem or pathway that their identifiers have in BiGG, VMH, KEGG or MetaCyc, so a group may be only a fragment of its pathway.

- 2-Oxoglutarate + L-Tyrosine <=> L-Glutamate + p-hydroxyphenylpyruvate in the cytosol. L-Tyrosine:2-oxoglutarate aminotransferase (EC 2.6.1.1, 2.6.1.5, 2.6.1.57), encoded by (EAMY_RS23780 and EAMY_RS28495) or EAMY_RS32530 or EAMY_RS27560.
- O2 + p-hydroxyphenylpyruvate <=> CO2 + Homogentisate in the cytosol. 4-Hydroxyphenylpyruvate:oxygen oxidoreductase (hydroxylating,decarboxylating) (EC 1.13.11.27), encoded by EAMY_RS26795.
- Chorismate => Pyruvate + 4-Hydroxybenzoate in the cytosol. chorismate pyruvate-lyase (4-hydroxybenzoate-forming) (EC 4.1.3.40), encoded by EAMY_RS32685.
- 4-Hydroxybenzoate + Solanesyl diphosphate <=> PPi + H+ + Nonaprenyl-4-hydroxybenzoate in the cytosol. solanesyl-diphosphate:4-hydroxybenzoate nonaprenyltransferase (EC 2.5.1.39), encoded by EAMY_RS32680.
- 4-Hydroxybenzoate + Farnesylfarnesylgeraniol => PPi + H+ + 3-Octaprenyl-4-hydroxybenzoate in the cytosol. all-trans-octaprenyl-diphosphate:4-hydroxybenzoate 3-octaprenyltransferase (EC 2.5.1.-, 2.5.1.39), encoded by EAMY_RS32680.
- H+ + 3-Octaprenyl-4-hydroxybenzoate => CO2 + 2-Octaprenylphenol in the cytosol. 3-octaprenyl-4-hydroxybenzoate carboxy-lyase (EC 4.1.1.-), encoded by EAMY_RS18380 or EAMY_RS28420.
- NADPH + O2 + H+ + 2-Octaprenylphenol => H2O + NADP + 2-Octaprenyl-6-hydroxyphenol in the cytosol. rxn03394 (EC 1.14.13.-), encoded by EAMY_RS18350.
- S-Adenosyl-L-methionine + 2-Octaprenyl-6-hydroxyphenol <=> S-Adenosyl-homocysteine + H+ + 2-Octaprenyl-6-methoxyphenol in the cytosol. S-adenosyl-L-methionine:3-(all-trans-octaprenyl)benzene-1,2-diol 2-O-methyltransferase (EC 2.1.1.222), encoded by EAMY_RS28160.
- S-Adenosyl-L-methionine + 2-Octaprenyl-3-methyl-5-hydroxy-6-methoxy-1,4-benzoquinone <=> S-Adenosyl-homocysteine + H+ + Ubiquinone-8 in the cytosol. 3-demethylubiquinone-9 3-o-methyltransferase (EC 2.1.1.64), encoded by EAMY_RS28160.
- SHCHC => H2O + Succinylbenzoate in the cytosol. (1R,6R)-6-hydroxy-2-succinylcyclohexa-2,4-diene-1-carboxylate hydrolyase (2-succinylbenzoate-forming) (EC 4.2.1.113), no gene assigned.
- ATP + CoA + Succinylbenzoate => PPi + AMP + H+ + Succinylbenzoyl-CoA in the cytosol. O-Succinylbenzoate:CoA ligase (AMP-forming) (EC 6.2.1.26), no gene assigned.
- Succinylbenzoyl-CoA => CoA + 1-4-Dihydroxy-2-naphthoate in the cytosol. O-Succinylbenzoyl-CoA 1,4-dihydroxy-2-naphthoate-lyase (EC 4.1.3.36), no gene assigned.
- Chorismate => Isochorismate in the cytosol. Chorismate hydroxymutase (EC 5.4.4.2, 5.4.99.6), no gene assigned.
- S-Adenosyl-L-methionine + 2-Octaprenyl-6-methoxy-1,4-benzoquinone => S-Adenosyl-homocysteine + H+ + 2-Octaprenyl-3-methyl-6-methoxy-1,4-benzoquinone in the cytosol. rxn03397_c0 (EC 2.1.1.201), no gene assigned.
- NADPH + O2 + H+ + 2-Octaprenyl-3-methyl-6-methoxy-1,4-benzoquinone => H2O + NADP + 2-Octaprenyl-3-methyl-5-hydroxy-6-methoxy-1,4-benzoquinone in the cytosol. 2-Octaprenyl-3-methyl-6-methoxy-1,4-benzoquinone ,NADPH2:oxygen oxidoreductase (EC 1.14.13.-), encoded by EAMY_RS22720.

Genes: EAMY_RS28160, EAMY_RS32680, EAMY_RS23780, EAMY_RS28495, EAMY_RS32530, EAMY_RS27560, EAMY_RS32685, EAMY_RS22720, EAMY_RS26795, EAMY_RS18380, EAMY_RS28420, EAMY_RS18350